SRR9219923.asm1 (Gibbons-Lab/2021_microbiome_course_data): genome-scale metabolic model of an organism or community that the file does not name
File SRR9219923.asm1.xml.gz in the GitHub repository Gibbons-Lab/2021_microbiome_course_data.
Description: This model was built with CarveMe version 1.5.1

The model has 2263 reactions, 1362 metabolites and 802 genes. Metabolites by compartment: cytosol 915, extracellular space 239, periplasm 208.
The model file names no subsystems; reactions are grouped by the subsystem or pathway that their identifiers have in BiGG, VMH, KEGG or MetaCyc, so a group may be only a fragment of its pathway.

Subsystems (reactions, genes):
- Exchange and demand reactions: 240, 0
- Transport, Inner Membrane: 175, 113
- Transport: 152, 157
- Alternate Carbon Metabolism: 120, 111
- Cofactor and Prosthetic Group Biosynthesis: 115, 98
- Glycerophospholipid metabolism: 111, 19
- Nucleotide Salvage Pathway: 96, 66
- Transport, Outer Membrane Porin: 75, 3
- PHAs Metabolism: 66, 2
- Transport, extracellular: 50, 36
- Amino Acid Metabolism: 47, 26
- Cell Envelope Biosynthesis: 44, 26
- Inorganic Ion Transport and Metabolism: 43, 42
- Arginine and proline metabolism: 35, 28
- Reactions with no subsystem: 34, 34
- Glycolysis / Gluconeogenesis: 31, 45
- Nucleotide Metabolism: 28, 15
- Purine and Pyrimidine Biosynthesis: 28, 31
- Methionine Metabolism: 26, 21
- Tyrosine, Tryptophan, and Phenylalanine Metabolism: 24, 29
- Pyrimidine metabolism: 21, 7
- Murein Recycling: 19, 20
- Valine, leucine, and isoleucine metabolism: 19, 18
- Pyruvate metabolism: 18, 29
- Nitrogen metabolism: 18, 15
- Oxidative Phosphorylation: 18, 23
- Cofactor and Prosthetic Group Metabolism: 18, 21
- Fatty Acid Metabolism: 17, 3
- Cysteine Metabolism: 16, 17
- Amino acids and related molecules: 16, 12
- Threonine and Lysine Metabolism: 16, 22
- Citric Acid Cycle: 15, 22
- Carbohydrates and related molecules: 15, 11
- Pentose phosphate pathway: 15, 21
- Folate Metabolism: 15, 13
- Transport, Outer Membrane: 14, 0
- Butanoate metabolism: 14, 13
- Histidine metabolism: 14, 12
- Starch and sucrose metabolism: 12, 12
- Purine metabolism: 12, 7
- ATP-driven transport: 12, 19
- Glycine and Serine Metabolism: 11, 16
- Secondary transporters: 10, 9
- Xenobiotic tolerance: 10, 2
- Murein Biosynthesis: 10, 9
- Carbohydrate Metabolism: 9, 7
- Fructose and mannose metabolism: 8, 7
- Alanine and Aspartate Metabolism: 8, 10
- Metabolite Repair: 8, 2
- Vitamins and Cofactor Biosynthesis: 7, 4
- Galactose metabolism: 7, 8
- Mannan Metabolism: 7, 1
- Glutamate metabolism: 7, 12
- Lipid Metabolism: 7, 4
- Transport, ABC system: 6, 11
- Methylglyoxal Metabolism: 6, 8
- Membrane Lipid Metabolism: 6, 11
- Transport of unknown mechanism: 6, 0
- Coenzymes and prosthetic groups: 6, 5
- Phenylalanine, tyrosine and tryptophan biosynthesis: 6, 6
- Pyrimidine catabolism: 6, 5
- Terpenoid backbone biosynthesis: 6, 3
- Polyprenyl Metabolism: 6, 2
- Central Metabolism: 5, 5
- Energy Production and Conversion: 5, 6
- Nucleotides: 5, 4
- PEP-dependent transporter: 5, 7
- Oxidoreduction of electron transfer metabolites: 5, 11
- Glyoxylate and dicarboxylate metabolism: 5, 7
- Glyoxylate Metabolism: 5, 4
- Fatty acid activation: 5, 1
- Anaplerotic Reactions: 5, 3
- Selenoamino acid metabolism: 4, 4
- Lysine biosynthesis: 4, 3
- Glycine, serine and threonine metabolism: 4, 4
- Aromatic Compound degradation: 4, 1
- Alternate Carbon and Nitrogen source, Amines and Polyamines Metabolism: 4, 3
- NAD Metabolism: 4, 3
- Fatty acid synthesis: 4, 6
- Iron uptake and metabolism: 4, 1
- Xylan Metabolism: 4, 2
- 1 2 Propanediol Catabolism: 3, 4
- Other Amino Acid Metabolism: 3, 4
- Pentose and glucuronate interconversions: 3, 3
- Amino acid metabolism: Valine, Leucine and Isoleucine biosynthesis: 3, 3
- Riboflavin metabolism: 3, 4
- Thiamine metabolism: 3, 2
- Purine metabolism (De novo): 3, 3
- TCA cycle: 3, 5
- Glycerolipid metabolism: 3, 6
- Redox Metabolism: 3, 4
- Vitamin B12 and protoheme metabolism: 3, 1
- Nicotinate and nicotinamide metabolism: 3, 2
- Membrane bioenergetics: 3, 2
- Alternate Carbon and Nitrogen source, D Amino acids Metabolism: 3, 1
- Folate biosynthesis: 3, 2
- Transport, solvent extrusion: 3, 2
- Cell Wall/Membrane/Envelope Metabolism: 3, 3
- Inositol phosphate metabolism: 3, 2
- Valine, leucine and isoleucine degradation: 3, 2
- Nucleotides and nucleic acids: 3, 2
- Alternate Carbon: 2, 2
- Pantothenate and CoA biosynthesis: 2, 1
- aminophosphonate metabolism: 2, 1
- Arabinogalactan biosynthesis: 2, 1
- Stickland Reaction: 2, 2
- Tryptophan metabolism: 2, 2
- beta-Alanine metabolism: 2, 4
- Sulfur metabolism: 2, 3
- Fatty Acid Degradation: 2, 1
- Phosphate and sulfur: 2, 0
- One carbon pool by folate: 2, 2
- Glucan Metabolism: 2, 2
- Calvin cycle/Pentose phosphate pathway: 2, 1
- Nitrite metabolism: 2, 2
- Mannitol Metabolism: 2, 1
- Channel-type facilitator: 2, 4
- Biomass and maintenance functions: 2, 3
- Phosphonate and phosphate metabolism: 2, 1
- Inorganic polyphosphates metabolism: 2, 1
- Aminosugar metabolism: 2, 3
- Aromatic Acid Breakdown: 1, 1
- Aminosugars metabolism: 1, 1
- Vitamins & Cofactor Biosynthesis: 1, 0
- Amino acid metabolism: Cysteine and Methionine metabolism: 1, 1
- IMP Biosynthesis: 1, 1
- Alanine, aspartate and glutamate metabolism: 1, 1
- Ubiquinone Biosynthesis: 1, 0
- Cofactor and Prosthetic Group Biosynthesis, Pantothenate and CoA Biosynthesis: 1, 1
- Alternate Carbon and Nitrogen source, Dipeptide Metabolism: 1, 1
- Cell Envelope Biosynthesis, Cellulose Metabolism: 1, 1
- ROS Detoxification: 1, 1
- Cellulose Metabolism: 1, 1
- Other function: 1, 1
- Carbon metabolism: 1, 2
- Pyrimidine Biosynthesis: 1, 1
- Alternate Carbon, Ascorbate and Aldarate Metabolism: 1, 1
- Methane metabolism: 1, 4
- Energy Metabolism: 1, 1
- Cholesterol metabolism: 1, 2
- Hydrogen production: 1, 2
- Teichoic acid biosynthesis: 1, 1
- Sulfite metabolism: 1, 0
- Citrate cycle (TCA cycle): 1, 1
- Lipids: 1, 4
- Fatty acid elongation: 1, 4
- Laminarine Metabolism: 1, 2
- Lysine metabolism: 1, 1
- Photosynthesis: 1, 1
- Inositol Metabolism: 1, 1
- Cofactor biosynthesis: Folate biosynthesis: 1, 1
- Other: 1, 0
- Ubiquinone and other terpenoid-quinone biosynthesis: 1, 0
- ORN transport: 1, 1
- Porphyrin and chlorophyll metabolism: 1, 1
- Aromatic Compounds Degradation, Phenylacetyl CoA Catabolom: 1, 1
- Propanoate metabolism: 1, 1
- CoA Biosynthesis: 1, 1
- Translation: 1, 2
- Vitamin B6 metabolism: 1, 1
- Raffinose Metabolism: 1, 2
- Alternate Carbon source: 1, 1
- Thiamin Biosynthesis: 1, 1
- Amino sugar and nucleotide sugar metabolism: 1, 1
- Peptidoglycan Metabolism: 1, 0
- UREA CYCLE: 1, 6

Biomass reaction Biomass reaction: 0.000223 10-Formyltetrahydrofolate + 0.513689 L-Alanine + 0.000223 S-Adenosyl-L-methionine + 0.295792 L-Arginine + 0.241055 L-Asparagine + 0.241055 L-Aspartate + 54.1248 ATP + 0.005205 Calcium + 0.005205 Chloride + 0.000576 Coenzyme A + 0.0001 Co2+ + 0.133508 CTP + 0.000709 Copper + 0.09158 L-Cysteine + 0.026166 DATP + 0.027017 DCTP + 0.027017 DGTP + 0.026166 DTTP + 0.000223 Flavin adenine dinucleotide oxidized + 0.006715 Fe2+ + 0.007808 Iron (Fe3+) + 0.26316 L-Glutamine + 0.26316 L-Glutamate + 0.612638 Glycine + 0.215096 GTP + 48.6015 H2O + 0.094738 L-Histidine + 0.290529 L-Isoleucine + 0.195193 Potassium + 0.450531 L-Leucine + 0.343161 L-Lysine + 0.153686 L-Methionine + 0.008675 Magnesium + 0.000223 5,10-Methylenetetrahydrofolate + 0.000691 Manganese + 0.0001 Menaquinol 8 + 0.001831 Nicotinamide adenine dinucleotide + 0.000447 Nicotinamide adenine dinucleotide phosphate + 0.185265 L-Phenylalanine + 0.221055 L-Proline + 0.000223 Pyridoxal 5'-phosphate + 0.000223 Riboflavin C17H20N4O6 + 0.215792 L-Serine + 0.004338 Sulfate + 0.000223 5,6,7,8-Tetrahydrofolate + 0.000223 Thiamine diphosphate + 0.253687 L-Threonine + 0.056843 L-Tryptophan + 0.137896 L-Tyrosine + 0.1 Undecaprenyl-diphospho-N-acetylmuramoyl-(N-acetylglucosamine)-L-ala-D-glu-meso-2,6-diaminopimeloyl-D-ala-D-ala + 0.144104 UTP + 0.423162 L-Valine + 0.000341 Zinc => 53.95 ADP + 53.95 H+ + 53.9457 Phosphate + 0.773903 Diphosphate